AGORA2 Escherichia coli O91 H21 str B2F1: Starch and sucrose metabolism
Organism: Escherichia coli O91 H21 str B2F1
20 reactions and 14 genes.

reaction | equation | compartment | EC | gene rule | PMID
AMALT1: Amylomaltase (maltotriose) | Maltose + maltotriose => D-glucose + Maltotetraose | cytosol | 2.4.1.25 | KEO_RS0105385 | -
MLTP4: Maltose phosphorylase | Maltose + phosphate <=> beta D-Glucose 1-phosphate + D-glucose | cytosol | 2.4.1.8 | KEO_RS0118530 and KEO_RS0118530 | -
TREGLUDR2: alpha,alpha-Trehalose:orthophosphate beta-D-glucosyltransferase | phosphate + Trehalose <=> beta D-Glucose 1-phosphate + D-glucose | cytosol | 2.4.1.64 | KEO_RS0118530 and KEO_RS0118530 | -
AMALT2: Amylomaltase (maltotetraose) | Maltose + Maltotetraose => D-glucose + maltopentaose | cytosol | 2.4.1.25 | KEO_RS0105385 | -
AMALT3: Amylomaltase (maltopentaose) | Maltose + maltopentaose => D-glucose + Maltohexaose | cytosol | 2.4.1.25 | KEO_RS0105385 | -
AMALT4: Amylomaltase (maltohexaose) | Maltose + Maltohexaose => D-glucose + maltoheptaose | cytosol | 2.4.1.25 | KEO_RS0105385 | -
MLTP3: Maltodextrin phosphorylase (maltoheptaose) | maltoheptaose + phosphate <=> D-Glucose 1-phosphate + Maltohexaose | cytosol | 2.4.1.1 | KEO_RS0105390 | -
MLTP1: Maltodextrin phosphorylase (maltopentaose) | maltopentaose + phosphate <=> D-Glucose 1-phosphate + Maltotetraose | cytosol | 2.4.1.1 | KEO_RS0105390 | -
MLTP2: Maltodextrin phosphorylase (maltohexaose) | Maltohexaose + phosphate <=> D-Glucose 1-phosphate + maltopentaose | cytosol | 2.4.1.1 | KEO_RS0105390 | -
BGLAr: 1,4-beta-D-Glucan glucohydrolase, reversible | cellobiose + H2O <=> 2 beta D-glucose | cytosol | 3.2.1.21 | KEO_RS0121595 | -
GLCS1: glycogen synthase (ADPGlc) | ADP alpha-D-glucoside(2-) => ADP + Glycogen + H+ | cytosol | 2.4.1.21 | KEO_RS0105460 | -
GLCP: glycogen phosphorylase | Glycogen + phosphate => D-Glucose 1-phosphate | cytosol | - | KEO_RS0105390 or KEO_RS0105455 | -
MALT: Alpha-Glucosidase | H2O + Maltose => 2 D-glucose | cytosol | 3.2.1.20 | KEO_RS0102580 | -
MALT6PH: maltose-6-phosphate hydrolase | H2O + Maltose 6-phosphate => D-Glucose 6-phosphate + D-glucose | cytosol | 3.2.1.122 | - | -
TRE6PS: alpha,alpha-trehalose-phosphate synthase (UDP-forming) | D-Glucose 6-phosphate + UDPglucose => H+ + alpha,alpha-Trehalose 6-phosphate + UDP | cytosol | 2.4.1.15 | KEO_RS0114335 | -
TRE6PH: trehalose-6-phosphate hydrolase | H2O + alpha,alpha-Trehalose 6-phosphate => D-Glucose 6-phosphate + D-glucose | cytosol | 3.2.1.93 | KEO_RS0103585 | -
TRE6PP: trehalose-phosphatase | H2O + alpha,alpha-Trehalose 6-phosphate => phosphate + Trehalose | cytosol | 3.1.3.12 | KEO_RS0114340 | -
TREH: Alpha, Alpha-Trehalase | H2O + Trehalose => 2 D-glucose | cytosol | 3.2.1.28 | KEO_RS0125005 or KEO_RS0114725 | -
MALTATr: maltose O-acetyltransferase | Acetyl-CoA + Maltose <=> Acetyl-maltose + CoA | cytosol | 2.3.1.79 | KEO_RS0102875 | -
UDPGP: UDPglucose Pyrophosphohydrolase | H2O + UDPglucose => D-Glucose 1-phosphate + 2 H+ + UMP | cytosol | 3.6.1.45, 3.6.1.8, 3.6.1.9 | KEO_RS0102980 | -

Genes: KEO_RS0105385, KEO_RS0121595, KEO_RS0105390, KEO_RS0105455, KEO_RS0105460, KEO_RS0102580, KEO_RS0102875, KEO_RS0118530, KEO_RS0103585, KEO_RS0114340, KEO_RS0114335, KEO_RS0125005, KEO_RS0114725, KEO_RS0102980